One subsystem of AGORA2 Staphylococcus aureus M1095, a genome-scale metabolic model of Staphylococcus aureus M1095, version 2.01: 8 reactions and 5 genes.

1. 1-deoxy-D-xylulose 5-phosphate synthase, EC 4.1.3.37
   Glyceraldehyde 3-phosphate + H+ + Pyruvate → CO2 + 1-deoxy-D-xylulose 5-phosphate  (cytosol)

2. geranylgeranyltranstransferase, EC 2.5.1.81
   2-trans,6-trans,10-trans-geranylgeranyl diphosphate(3-) + Isopentenyl diphosphate → all-trans-Pentaprenyl diphosphate + Diphosphate  (cytosol)
   Genes: U5Q_RS11525 or U5Q_RS11535

3. trans-pentaprenyltranstransferase, EC 2.5.1.90
   Isopentenyl diphosphate + all-trans-Pentaprenyl diphosphate → all-trans-Hexaprenyl diphosphate + Diphosphate  (cytosol)
   Genes: U5Q_RS11525 or U5Q_RS11535

4. trans-hexaprenyltranstransferase, EC 2.5.1.30
   all-trans-Hexaprenyl diphosphate + Isopentenyl diphosphate → all-trans-Heptaprenyl diphosphate + Diphosphate  (cytosol)
   Genes: U5Q_RS11535 and U5Q_RS11525

5. all-trans-Heptaprenyltransferase, EC 2.5.1.90
   all-trans-Heptaprenyl diphosphate + Isopentenyl diphosphate → all-trans-Octaprenyl diphosphate + Diphosphate  (cytosol)

6. 2-C-methyl-D-erythritol 4-phosphate cytidylyltransferase, EC 2.7.7.60
   2-C-methyl-D-erythritol 4-phosphate + CTP + H+ → 4-(cytidine 5-diphospho)-2-C-methyl-D-erythritol + Diphosphate  (cytosol)
   Genes: U5Q_RS05145 or U5Q_RS05125

7. 4-(cytidine 5-diphospho)-2-C-methyl-D-erythritol kinase, EC 2.7.1.148
   4-(cytidine 5-diphospho)-2-C-methyl-D-erythritol + ATP → 2-phospho-4-(cytidine 5-diphospho)-2-C-methyl-D-erythritol + ADP + H+  (cytosol)
   Genes: U5Q_RS06465

8. prenyl transferase, EC 2.5.1.30
   Farnesyl diphosphate + 4 Isopentenyl diphosphate → all-trans-Heptaprenyl diphosphate + 4 Diphosphate  (cytosol)

Genes: U5Q_RS06465, U5Q_RS11525, U5Q_RS11535, U5Q_RS05145, U5Q_RS05125

Subsystem: Terpenoid backbone biosynthesis